Path2Models BMID000000141519: Biosynthesis of ansamycins
Organism: Escherichia coli O103:H2 (strain 12009 / EHEC)
1 reaction and 2 genes.
The model assigns no subsystems; reactions are grouped by the KEGG pathway of their KEGG reaction, so a group may be only a fragment of its pathway. Arrows are two-way because the pipeline did not curate directions.

- sedoheptulose 7-phosphate(2-) + 1-deoxy-1-imino-D-erythrose 4-phosphate <-> 3-amino-3-deoxy-D-fructose 6-phosphate + D-ribose 5-phosphate in the intracellular. sedoheptulose-7-phosphate:D-glyceraldehyde-3-phosphate glycolaldehydetransferase (EC 2.2.1.-, 2.2.1.1), encoded by ECO103_2974 or ECO103_3514.

Genes: ECO103_2974, ECO103_3514